Inositol phosphate metabolism in Saccharomyces cerevisiae S288C (part 1 of 2)
Subsystem of tarmod2 (hongzhonglu/AlphaGEM), a genome-scale metabolic model of Saccharomyces cerevisiae S288C. It holds 181 reactions and 19 genes.

1. 4PP-IP5 depyrophosphorylation to IP6, EC 2.7.4.21, 2.7.4.24, 3.6.1.52, 3.6.1.60
   4-diphospho-1D-myo-inositol pentakisphosphate + H2O -> H+ + myo-inositol hexakisphosphate + phosphate  (cytosol)
   Genes: A0A1D8PMU9 or Q5AGF0
   Evidence: PMID 17412958
   Note: model.S(601,56) curated (PR #222) | rxnDirection curated (PR #227)

2. 5-diphosphoinositol-1,2,3,4,6-pentakisphosphate diphosphohydrolase, EC 3.6.1.52, 3.6.1.60
   5-diphospho-1D-myo-inositol pentakisphosphate + H2O -> H+ + myo-inositol hexakisphosphate + phosphate  (cytosol)
   Genes: Q5AGF0
   Evidence: PMID 10419486
   Note: model.S(601,65) curated (PR #222)

3. 5PP-IP5 pyrophosphorylation to 4,5-PP2-IP4, EC 2.7.4.21, 2.7.4.24
   5-diphospho-1D-myo-inositol pentakisphosphate + 2 H+ + phosphate <-> 4,5-bis(diphospho)-1D-myo-inositol tetrakisphosphate + H2O  (cytosol)
   Genes: A0A1D8PMU9
   Evidence: PMID 17412958

4. 5PP-IP5 pyrophosphorylation to 5,6-PP2-IP4, EC 2.7.4.21, 2.7.4.24
   5-diphospho-1D-myo-inositol pentakisphosphate + 2 H+ + phosphate <-> 5,6-bis(diphospho)-1D-myo-inositol tetrakisphosphate + H2O  (cytosol)
   Genes: A0A1D8PMU9
   Evidence: PMID 17412958

5. diphosphoinositol-1,3,4,6-tetrakisphosphate diphosphohydrolase, EC 3.6.1.52, 3.6.1.60
   5,6-bis(diphospho)-1D-myo-inositol tetrakisphosphate + 3 H2O -> 3 H+ + myo-inositol 1,3,4,5,6-pentakisphosphate + 3 phosphate  (cytosol)
   Genes: Q5AGF0
   Evidence: PMID 10419486
   Note: model.S(601,314) curated (PR #222)

6. 6PP-IP5 depyrophosphorylation to IP6, EC 2.7.4.21, 2.7.4.24, 3.6.1.52, 3.6.1.60
   6-diphospho-1D-myo-inositol pentakisphosphate + H2O -> H+ + myo-inositol hexakisphosphate + phosphate  (cytosol)
   Genes: A0A1D8PMU9 or Q5AGF0
   Evidence: PMID 17412958
   Note: model.S(601,75) curated (PR #222) | rxnDirection curated (PR #227)

7. myo-inositol-1-phosphate synthase, EC 5.5.1.4
   D-glucose 6-phosphate -> 1D-myo-inositol 1-phosphate  (cytosol)
   Genes: P42800

8. myo-inositol 1-phosphatase, EC 3.1.3.25
   1D-myo-inositol 1-phosphate + H2O -> myo-inositol + phosphate  (cytosol)
   Genes: P0CY20 or A0A1D8PKW2 or Q59XQ1
   Evidence: PMID 10844654

9. PI synthase (1-16:0, 2-16:1), ER membrane, EC 2.7.8.11
   CDP-diacylglycerol (1-16:0, 2-16:1) + myo-inositol -> 2 H+ + CMP + 1-phosphatidyl-1D-myo-inositol (1-16:0, 2-16:1)  (erm)
   Genes: Q59RA2
   Evidence: PMID 22345606
   Note: model.S(1281,1146) curated (PR #222)

10. PI synthase (1-16:1, 2-16:1), ER membrane, EC 2.7.8.11
   CDP-diacylglycerol (1-16:1, 2-16:1) + myo-inositol -> 2 H+ + CMP + 1-phosphatidyl-1D-myo-inositol (1-16:1, 2-16:1)  (erm)
   Genes: Q59RA2
   Evidence: PMID 22345606
   Note: model.S(1281,1147) curated (PR #222)

11. PI synthase (1-18:0, 2-16:1), ER membrane, EC 2.7.8.11
   CDP-diacylglycerol (1-18:0, 2-16:1) + myo-inositol -> 2 H+ + CMP + 1-phosphatidyl-1D-myo-inositol (1-18:0, 2-16:1)  (erm)
   Genes: Q59RA2
   Evidence: PMID 22345606
   Note: model.S(1281,1148) curated (PR #222)

12. PI synthase (1-18:1, 2-16:1), ER membrane, EC 2.7.8.11
   CDP-diacylglycerol (1-18:1, 2-16:1) + myo-inositol -> 2 H+ + CMP + 1-phosphatidyl-1D-myo-inositol (1-18:1, 2-16:1)  (erm)
   Genes: Q59RA2
   Evidence: PMID 22345606
   Note: model.S(1281,1149) curated (PR #222)

13. PI synthase (1-16:0, 2-18:1), ER membrane, EC 2.7.8.11
   CDP-diacylglycerol (1-16:0, 2-18:1) + myo-inositol -> 2 H+ + CMP + 1-phosphatidyl-1D-myo-inositol (1-16:0, 2-18:1)  (erm)
   Genes: Q59RA2
   Evidence: PMID 22345606
   Note: model.S(1281,1150) curated (PR #222)

14. PI synthase (1-16:1, 2-18:1), ER membrane, EC 2.7.8.11
   CDP-diacylglycerol (1-16:1, 2-18:1) + myo-inositol -> 2 H+ + CMP + 1-phosphatidyl-1D-myo-inositol (1-16:1, 2-18:1)  (erm)
   Genes: Q59RA2
   Evidence: PMID 22345606
   Note: model.S(1281,1151) curated (PR #222)

15. PI synthase (1-18:0, 2-18:1), ER membrane, EC 2.7.8.11
   CDP-diacylglycerol (1-18:0, 2-18:1) + myo-inositol -> 2 H+ + CMP + 1-phosphatidyl-1D-myo-inositol (1-18:0, 2-18:1)  (erm)
   Genes: Q59RA2
   Evidence: PMID 22345606
   Note: model.S(1281,1152) curated (PR #222)

16. PI synthase (1-18:1, 2-18:1), ER membrane, EC 2.7.8.11
   CDP-diacylglycerol (1-18:1, 2-18:1) + myo-inositol -> 2 H+ + CMP + 1-phosphatidyl-1D-myo-inositol (1-18:1, 2-18:1)  (erm)
   Genes: Q59RA2
   Evidence: PMID 22345606
   Note: model.S(1281,1153) curated (PR #222)

17. phosphatidylinositol 4-kinase (1-16:0, 2-16:1), vacuolar membrane, EC 2.7.1.67
   H+ + 1-phosphatidyl-1D-myo-inositol (1-16:0, 2-16:1) + ATP -> ADP + 1-phosphatidyl-1D-myo-inositol 4-phosphate (1-16:0, 2-16:1)  (vm)
   Genes: Q5AA37
   Evidence: PMID 22345606
   Note: model.S(1658,1512) curated (PR #222)

18. phosphatidylinositol 4-kinase (1-16:1, 2-16:1), vacuolar membrane, EC 2.7.1.67
   H+ + ATP + 1-phosphatidyl-1D-myo-inositol (1-16:1, 2-16:1) -> ADP + 1-phosphatidyl-1D-myo-inositol 4-phosphate (1-16:1, 2-16:1)  (vm)
   Genes: Q5AA37
   Evidence: PMID 22345606
   Note: model.S(1658,1513) curated (PR #222)

19. phosphatidylinositol 4-kinase (1-18:0, 2-16:1), vacuolar membrane, EC 2.7.1.67
   H+ + ATP + 1-phosphatidyl-1D-myo-inositol (1-18:0, 2-16:1) -> ADP + 1-phosphatidyl-1D-myo-inositol 4-phosphate (1-18:0, 2-16:1)  (vm)
   Genes: Q5AA37
   Evidence: PMID 22345606
   Note: model.S(1658,1514) curated (PR #222)

20. phosphatidylinositol 4-kinase (1-18:1, 2-16:1), vacuolar membrane, EC 2.7.1.67
   H+ + ATP + 1-phosphatidyl-1D-myo-inositol (1-18:1, 2-16:1) -> ADP + 1-phosphatidyl-1D-myo-inositol 4-phosphate (1-18:1, 2-16:1)  (vm)
   Genes: Q5AA37
   Evidence: PMID 22345606
   Note: model.S(1658,1515) curated (PR #222)

21. phosphatidylinositol 4-kinase (1-16:0, 2-18:1), vacuolar membrane, EC 2.7.1.67
   H+ + ATP + 1-phosphatidyl-1D-myo-inositol (1-16:0, 2-18:1) -> ADP + 1-phosphatidyl-1D-myo-inositol 4-phosphate (1-16:0, 2-18:1)  (vm)
   Genes: Q5AA37
   Evidence: PMID 22345606
   Note: model.S(1658,1516) curated (PR #222)

22. phosphatidylinositol 4-kinase (1-16:1, 2-18:1), vacuolar membrane, EC 2.7.1.67
   H+ + ATP + 1-phosphatidyl-1D-myo-inositol (1-16:1, 2-18:1) -> ADP + 1-phosphatidyl-1D-myo-inositol 4-phosphate (1-16:1, 2-18:1)  (vm)
   Genes: Q5AA37
   Evidence: PMID 22345606
   Note: model.S(1658,1517) curated (PR #222)

23. phosphatidylinositol 4-kinase (1-18:0, 2-18:1), vacuolar membrane, EC 2.7.1.67
   H+ + ATP + 1-phosphatidyl-1D-myo-inositol (1-18:0, 2-18:1) -> ADP + 1-phosphatidyl-1D-myo-inositol 4-phosphate (1-18:0, 2-18:1)  (vm)
   Genes: Q5AA37
   Evidence: PMID 22345606
   Note: model.S(1658,1518) curated (PR #222)

24. phosphatidylinositol 4-kinase (1-18:1, 2-18:1), vacuolar membrane, EC 2.7.1.67
   H+ + ATP + 1-phosphatidyl-1D-myo-inositol (1-18:1, 2-18:1) -> ADP + 1-phosphatidyl-1D-myo-inositol 4-phosphate (1-18:1, 2-18:1)  (vm)
   Genes: Q5AA37
   Evidence: PMID 22345606
   Note: model.S(1658,1519) curated (PR #222)

25. phosphatidylinositol 4-kinase (1-16:0, 2-16:1), nucleus, EC 2.7.1.67
   ATP + H+ + 1-phosphatidyl-1D-myo-inositol (1-16:0, 2-16:1) -> ADP + 1-phosphatidyl-1D-myo-inositol 4-phosphate (1-16:0, 2-16:1)  (nucleus)
   Genes: Q9UW24
   Evidence: PMID 22345606
   Note: model.S(607,1528) curated (PR #222)

26. phosphatidylinositol 4-kinase (1-16:1, 2-16:1), nucleus, EC 2.7.1.67
   ATP + H+ + 1-phosphatidyl-1D-myo-inositol (1-16:1, 2-16:1) -> ADP + 1-phosphatidyl-1D-myo-inositol 4-phosphate (1-16:1, 2-16:1)  (nucleus)
   Genes: Q9UW24
   Evidence: PMID 22345606
   Note: model.S(607,1529) curated (PR #222)

27. phosphatidylinositol 4-kinase (1-18:0, 2-16:1), nucleus, EC 2.7.1.67
   ATP + H+ + 1-phosphatidyl-1D-myo-inositol (1-18:0, 2-16:1) -> ADP + 1-phosphatidyl-1D-myo-inositol 4-phosphate (1-18:0, 2-16:1)  (nucleus)
   Genes: Q9UW24
   Evidence: PMID 22345606
   Note: model.S(607,1530) curated (PR #222)

28. phosphatidylinositol 4-kinase (1-18:1, 2-16:1), nucleus, EC 2.7.1.67
   ATP + H+ + 1-phosphatidyl-1D-myo-inositol (1-18:1, 2-16:1) -> ADP + 1-phosphatidyl-1D-myo-inositol 4-phosphate (1-18:1, 2-16:1)  (nucleus)
   Genes: Q9UW24
   Evidence: PMID 22345606
   Note: model.S(607,1531) curated (PR #222)

29. phosphatidylinositol 4-kinase (1-16:0, 2-18:1), nucleus, EC 2.7.1.67
   ATP + H+ + 1-phosphatidyl-1D-myo-inositol (1-16:0, 2-18:1) -> ADP + 1-phosphatidyl-1D-myo-inositol 4-phosphate (1-16:0, 2-18:1)  (nucleus)
   Genes: Q9UW24
   Evidence: PMID 22345606
   Note: model.S(607,1532) curated (PR #222)

30. phosphatidylinositol 4-kinase (1-16:1, 2-18:1), nucleus, EC 2.7.1.67
   ATP + H+ + 1-phosphatidyl-1D-myo-inositol (1-16:1, 2-18:1) -> ADP + 1-phosphatidyl-1D-myo-inositol 4-phosphate (1-16:1, 2-18:1)  (nucleus)
   Genes: Q9UW24
   Evidence: PMID 22345606
   Note: model.S(607,1533) curated (PR #222)

31. phosphatidylinositol 4-kinase (1-18:0, 2-18:1), nucleus, EC 2.7.1.67
   ATP + H+ + 1-phosphatidyl-1D-myo-inositol (1-18:0, 2-18:1) -> ADP + 1-phosphatidyl-1D-myo-inositol 4-phosphate (1-18:0, 2-18:1)  (nucleus)
   Genes: Q9UW24
   Evidence: PMID 22345606
   Note: model.S(607,1534) curated (PR #222)

32. phosphatidylinositol 4-kinase (1-18:1, 2-18:1), nucleus, EC 2.7.1.67
   ATP + H+ + 1-phosphatidyl-1D-myo-inositol (1-18:1, 2-18:1) -> ADP + 1-phosphatidyl-1D-myo-inositol 4-phosphate (1-18:1, 2-18:1)  (nucleus)
   Genes: Q9UW24
   Evidence: PMID 22345606
   Note: model.S(607,1535) curated (PR #222)

33. phosphatidylinositol 3-kinase (1-16:0, 2-16:1), vacuolar membrane, EC 2.7.1.137, 2.7.11.1
   H+ + 1-phosphatidyl-1D-myo-inositol (1-16:0, 2-16:1) + ATP -> ADP + 1-phosphatidyl-1D-myo-inositol 3-phosphate (1-16:0, 2-16:1)  (vm)
   Genes: unknown gene
   Evidence: PMID 22345606
   Note: model.S(1658,1536) curated (PR #222)

34. phosphatidylinositol 3-kinase (1-16:1, 2-16:1), vacuolar membrane, EC 2.7.1.137, 2.7.11.1
   H+ + ATP + 1-phosphatidyl-1D-myo-inositol (1-16:1, 2-16:1) -> ADP + 1-phosphatidyl-1D-myo-inositol 3-phosphate (1-16:1, 2-16:1)  (vm)
   Genes: unknown gene
   Evidence: PMID 22345606
   Note: model.S(1658,1537) curated (PR #222)

35. phosphatidylinositol 3-kinase (1-18:0, 2-16:1), vacuolar membrane, EC 2.7.1.137, 2.7.11.1
   H+ + ATP + 1-phosphatidyl-1D-myo-inositol (1-18:0, 2-16:1) -> ADP + 1-phosphatidyl-1D-myo-inositol 3-phosphate (1-18:0, 2-16:1)  (vm)
   Genes: unknown gene
   Evidence: PMID 22345606
   Note: model.S(1658,1538) curated (PR #222)

36. phosphatidylinositol 3-kinase (1-18:1, 2-16:1), vacuolar membrane, EC 2.7.1.137, 2.7.11.1
   H+ + ATP + 1-phosphatidyl-1D-myo-inositol (1-18:1, 2-16:1) -> ADP + 1-phosphatidyl-1D-myo-inositol 3-phosphate (1-18:1, 2-16:1)  (vm)
   Genes: unknown gene
   Evidence: PMID 22345606
   Note: model.S(1658,1539) curated (PR #222)

37. phosphatidylinositol 3-kinase (1-16:0, 2-18:1), vacuolar membrane, EC 2.7.1.137, 2.7.11.1
   H+ + ATP + 1-phosphatidyl-1D-myo-inositol (1-16:0, 2-18:1) -> ADP + 1-phosphatidyl-1D-myo-inositol 3-phosphate (1-16:0, 2-18:1)  (vm)
   Genes: unknown gene
   Evidence: PMID 22345606
   Note: model.S(1658,1540) curated (PR #222)

38. phosphatidylinositol 3-kinase (1-16:1, 2-18:1), vacuolar membrane, EC 2.7.1.137, 2.7.11.1
   H+ + ATP + 1-phosphatidyl-1D-myo-inositol (1-16:1, 2-18:1) -> ADP + 1-phosphatidyl-1D-myo-inositol 3-phosphate (1-16:1, 2-18:1)  (vm)
   Genes: unknown gene
   Evidence: PMID 22345606
   Note: model.S(1658,1541) curated (PR #222)

39. phosphatidylinositol 3-kinase (1-18:0, 2-18:1), vacuolar membrane, EC 2.7.1.137, 2.7.11.1
   H+ + ATP + 1-phosphatidyl-1D-myo-inositol (1-18:0, 2-18:1) -> ADP + 1-phosphatidyl-1D-myo-inositol 3-phosphate (1-18:0, 2-18:1)  (vm)
   Genes: unknown gene
   Evidence: PMID 22345606
   Note: model.S(1658,1542) curated (PR #222)

40. phosphatidylinositol 3-kinase (1-18:1, 2-18:1), vacuolar membrane, EC 2.7.1.137, 2.7.11.1
   H+ + ATP + 1-phosphatidyl-1D-myo-inositol (1-18:1, 2-18:1) -> ADP + 1-phosphatidyl-1D-myo-inositol 3-phosphate (1-18:1, 2-18:1)  (vm)
   Genes: unknown gene
   Evidence: PMID 22345606
   Note: model.S(1658,1543) curated (PR #222)

41. PI 4,5-P2 phospholipase C (1-16:0, 2-16:1), cytoplasm, EC 3.1.4.11
   H2O + 1-phosphatidyl-1D-myo-inositol 4,5-bisphosphate (1-16:0, 2-16:1) -> 6 H+ + diglyceride (1-16:0, 2-16:1) + 1D-myo-inositol 1,4,5-trisphosphate  (cytosol)
   Genes: A0A1D8PRE4
   Evidence: PMID 17382260
   Note: model.S(601,1756) curated (PR #222)

42. PI 4,5-P2 phospholipase C (1-16:1, 2-16:1), cytoplasm, EC 3.1.4.11
   H2O + 1-phosphatidyl-1D-myo-inositol 4,5-bisphosphate (1-16:1, 2-16:1) -> 6 H+ + 1D-myo-inositol 1,4,5-trisphosphate + diglyceride (1-16:1, 2-16:1)  (cytosol)
   Genes: A0A1D8PRE4
   Evidence: PMID 17382260
   Note: model.S(601,1757) curated (PR #222)

43. PI 4,5-P2 phospholipase C (1-18:0, 2-16:1), cytoplasm, EC 3.1.4.11
   H2O + 1-phosphatidyl-1D-myo-inositol 4,5-bisphosphate (1-18:0, 2-16:1) -> 6 H+ + 1D-myo-inositol 1,4,5-trisphosphate + diglyceride (1-18:0, 2-16:1)  (cytosol)
   Genes: A0A1D8PRE4
   Evidence: PMID 17382260
   Note: model.S(601,1758) curated (PR #222)

44. PI 4,5-P2 phospholipase C (1-18:1, 2-16:1), cytoplasm, EC 3.1.4.11
   H2O + 1-phosphatidyl-1D-myo-inositol 4,5-bisphosphate (1-18:1, 2-16:1) -> 6 H+ + 1D-myo-inositol 1,4,5-trisphosphate + diglyceride (1-18:1, 2-16:1)  (cytosol)
   Genes: A0A1D8PRE4
   Evidence: PMID 17382260
   Note: model.S(601,1759) curated (PR #222)

45. PI 4,5-P2 phospholipase C (1-16:0, 2-18:1), cytoplasm, EC 3.1.4.11
   H2O + 1-phosphatidyl-1D-myo-inositol 4,5-bisphosphate (1-16:0, 2-18:1) -> 6 H+ + 1D-myo-inositol 1,4,5-trisphosphate + diglyceride (1-16:0, 2-18:1)  (cytosol)
   Genes: A0A1D8PRE4
   Evidence: PMID 17382260
   Note: model.S(601,1760) curated (PR #222)

46. PI 4,5-P2 phospholipase C (1-16:1, 2-18:1), cytoplasm, EC 3.1.4.11
   H2O + 1-phosphatidyl-1D-myo-inositol 4,5-bisphosphate (1-16:1, 2-18:1) -> 6 H+ + 1D-myo-inositol 1,4,5-trisphosphate + diglyceride (1-16:1, 2-18:1)  (cytosol)
   Genes: A0A1D8PRE4
   Evidence: PMID 17382260
   Note: model.S(601,1761) curated (PR #222)

47. PI 4,5-P2 phospholipase C (1-18:0, 2-18:1), cytoplasm, EC 3.1.4.11
   H2O + 1-phosphatidyl-1D-myo-inositol 4,5-bisphosphate (1-18:0, 2-18:1) -> 6 H+ + 1D-myo-inositol 1,4,5-trisphosphate + diglyceride (1-18:0, 2-18:1)  (cytosol)
   Genes: A0A1D8PRE4
   Evidence: PMID 17382260
   Note: model.S(601,1762) curated (PR #222)

48. PI 4,5-P2 phospholipase C (1-18:1, 2-18:1), cytoplasm, EC 3.1.4.11
   H2O + 1-phosphatidyl-1D-myo-inositol 4,5-bisphosphate (1-18:1, 2-18:1) -> 6 H+ + 1D-myo-inositol 1,4,5-trisphosphate + diglyceride (1-18:1, 2-18:1)  (cytosol)
   Genes: A0A1D8PRE4
   Evidence: PMID 17382260
   Note: model.S(601,1763) curated (PR #222)

49. PI 4,5-P2 phospholipase C (1-16:0, 2-16:1), nucleus, EC 3.1.4.11
   H2O + 1-phosphatidyl-1D-myo-inositol 4,5-bisphosphate (1-16:0, 2-16:1) -> 1D-myo-inositol 1,4,5-trisphosphate + 6 H+ + diglyceride (1-16:0, 2-16:1)  (nucleus)
   Genes: A0A1D8PRE4
   Evidence: PMID 17382260
   Note: model.S(607,1764) curated (PR #222)

50. inositol-1,4,5-triphosphate 6-kinase, nucleus, EC 2.7.1.151
   1D-myo-inositol 1,4,5-trisphosphate + ATP -> 1D-myo-inositol 1,4,5,6-tetrakisphosphate + ADP + H+  (nucleus)
   Genes: Q59YE9
   Evidence: PMID 11956213
   Note: model.S(607,459) curated (PR #222)

51. inositol-1,4,5,6- tetrakisphosphate 3-kinase, nucleus, EC 2.7.1.151
   1D-myo-inositol 1,4,5,6-tetrakisphosphate + ATP -> ADP + H+ + myo-inositol 1,3,4,5,6-pentakisphosphate  (nucleus)
   Genes: Q59YE9
   Evidence: PMID 11956213
   Note: model.S(607,458) curated (PR #222)

52. inositol-1,3,4,5,6-pentakisphosphate 2-kinase, EC 2.7.1.158
   ATP + myo-inositol 1,3,4,5,6-pentakisphosphate -> ADP + H+ + myo-inositol hexakisphosphate  (nucleus)
   Genes: Q59KN8
   Evidence: PMID 10960485
   Note: model.S(607,456) curated (PR #222)

53. inositol-1,4,5-trisphosphate 3-kinase, nucleus, EC 2.7.1.151
   1D-myo-inositol 1,4,5-trisphosphate + ATP -> 1D-myo-inositol 1,3,4,5-tetrakisphosphate + ADP + H+  (nucleus)
   Genes: Q59YE9
   Evidence: PMID 11956213
   Note: model.S(607,460) curated (PR #222)

54. inositol-1,3,4,5-triphosphate 6-kinase, nucleus, EC 2.7.1.151
   1D-myo-inositol 1,3,4,5-tetrakisphosphate + ATP -> ADP + H+ + myo-inositol 1,3,4,5,6-pentakisphosphate  (nucleus)
   Genes: Q59YE9
   Evidence: PMID 11956213
   Note: model.S(607,457) curated (PR #222)

55. PI 4,5-P2 phospholipase C (1-16:1, 2-16:1), nucleus, EC 3.1.4.11
   H2O + 1-phosphatidyl-1D-myo-inositol 4,5-bisphosphate (1-16:1, 2-16:1) -> 1D-myo-inositol 1,4,5-trisphosphate + 6 H+ + diglyceride (1-16:1, 2-16:1)  (nucleus)
   Genes: A0A1D8PRE4
   Evidence: PMID 17382260
   Note: model.S(607,1765) curated (PR #222)

56. PI 4,5-P2 phospholipase C (1-18:0, 2-16:1), nucleus, EC 3.1.4.11
   H2O + 1-phosphatidyl-1D-myo-inositol 4,5-bisphosphate (1-18:0, 2-16:1) -> 1D-myo-inositol 1,4,5-trisphosphate + 6 H+ + diglyceride (1-18:0, 2-16:1)  (nucleus)
   Genes: A0A1D8PRE4
   Evidence: PMID 17382260
   Note: model.S(607,1766) curated (PR #222)

57. PI 4,5-P2 phospholipase C (1-18:1, 2-16:1), nucleus, EC 3.1.4.11
   H2O + 1-phosphatidyl-1D-myo-inositol 4,5-bisphosphate (1-18:1, 2-16:1) -> 1D-myo-inositol 1,4,5-trisphosphate + 6 H+ + diglyceride (1-18:1, 2-16:1)  (nucleus)
   Genes: A0A1D8PRE4
   Evidence: PMID 17382260
   Note: model.S(607,1767) curated (PR #222)

58. PI 4,5-P2 phospholipase C (1-16:0, 2-18:1), nucleus, EC 3.1.4.11
   H2O + 1-phosphatidyl-1D-myo-inositol 4,5-bisphosphate (1-16:0, 2-18:1) -> 1D-myo-inositol 1,4,5-trisphosphate + 6 H+ + diglyceride (1-16:0, 2-18:1)  (nucleus)
   Genes: A0A1D8PRE4
   Evidence: PMID 17382260
   Note: model.S(607,1768) curated (PR #222)

59. PI 4,5-P2 phospholipase C (1-16:1, 2-18:1), nucleus, EC 3.1.4.11
   H2O + 1-phosphatidyl-1D-myo-inositol 4,5-bisphosphate (1-16:1, 2-18:1) -> 1D-myo-inositol 1,4,5-trisphosphate + 6 H+ + diglyceride (1-16:1, 2-18:1)  (nucleus)
   Genes: A0A1D8PRE4
   Evidence: PMID 17382260
   Note: model.S(607,1769) curated (PR #222)

60. PI 4,5-P2 phospholipase C (1-18:0, 2-18:1), nucleus, EC 3.1.4.11
   H2O + 1-phosphatidyl-1D-myo-inositol 4,5-bisphosphate (1-18:0, 2-18:1) -> 1D-myo-inositol 1,4,5-trisphosphate + 6 H+ + diglyceride (1-18:0, 2-18:1)  (nucleus)
   Genes: A0A1D8PRE4
   Evidence: PMID 17382260
   Note: model.S(607,1770) curated (PR #222)

61. PI 4,5-P2 phospholipase C (1-18:1, 2-18:1), nucleus, EC 3.1.4.11
   H2O + 1-phosphatidyl-1D-myo-inositol 4,5-bisphosphate (1-18:1, 2-18:1) -> 1D-myo-inositol 1,4,5-trisphosphate + 6 H+ + diglyceride (1-18:1, 2-18:1)  (nucleus)
   Genes: A0A1D8PRE4
   Evidence: PMID 17382260
   Note: model.S(607,1771) curated (PR #222)

62. PI 3-P phosphatase (1-16:0, 2-16:1), ER membrane, EC 3.1.3.-
   H2O + 1-phosphatidyl-1D-myo-inositol 3-phosphate (1-16:0, 2-16:1) -> 2 H+ + phosphate + 1-phosphatidyl-1D-myo-inositol (1-16:0, 2-16:1)  (erm)
   Genes: A0A1D8PEV5
   Evidence: PMID 22345606
   Note: model.S(1281,1802) curated (PR #222)

63. PI 3-P phosphatase (1-16:1, 2-16:1), ER membrane, EC 3.1.3.-
   H2O + 1-phosphatidyl-1D-myo-inositol 3-phosphate (1-16:1, 2-16:1) -> 2 H+ + phosphate + 1-phosphatidyl-1D-myo-inositol (1-16:1, 2-16:1)  (erm)
   Genes: A0A1D8PEV5
   Evidence: PMID 22345606
   Note: model.S(1281,1803) curated (PR #222)

64. PI 3-P phosphatase (1-18:0, 2-16:1), ER membrane, EC 3.1.3.-
   H2O + 1-phosphatidyl-1D-myo-inositol 3-phosphate (1-18:0, 2-16:1) -> 2 H+ + phosphate + 1-phosphatidyl-1D-myo-inositol (1-18:0, 2-16:1)  (erm)
   Genes: A0A1D8PEV5
   Evidence: PMID 22345606
   Note: model.S(1281,1804) curated (PR #222)

65. PI 3-P phosphatase (1-18:1, 2-16:1), ER membrane, EC 3.1.3.-
   H2O + 1-phosphatidyl-1D-myo-inositol 3-phosphate (1-18:1, 2-16:1) -> 2 H+ + phosphate + 1-phosphatidyl-1D-myo-inositol (1-18:1, 2-16:1)  (erm)
   Genes: A0A1D8PEV5
   Evidence: PMID 22345606
   Note: model.S(1281,1805) curated (PR #222)

66. PI 3-P phosphatase (1-16:0, 2-18:1), ER membrane, EC 3.1.3.-
   H2O + 1-phosphatidyl-1D-myo-inositol 3-phosphate (1-16:0, 2-18:1) -> 2 H+ + phosphate + 1-phosphatidyl-1D-myo-inositol (1-16:0, 2-18:1)  (erm)
   Genes: A0A1D8PEV5
   Evidence: PMID 22345606
   Note: model.S(1281,1806) curated (PR #222)

67. PI 3-P phosphatase (1-16:1, 2-18:1), ER membrane, EC 3.1.3.-
   H2O + 1-phosphatidyl-1D-myo-inositol 3-phosphate (1-16:1, 2-18:1) -> 2 H+ + phosphate + 1-phosphatidyl-1D-myo-inositol (1-16:1, 2-18:1)  (erm)
   Genes: A0A1D8PEV5
   Evidence: PMID 22345606
   Note: model.S(1281,1807) curated (PR #222)

68. PI 3-P phosphatase (1-18:0, 2-18:1), ER membrane, EC 3.1.3.-
   H2O + 1-phosphatidyl-1D-myo-inositol 3-phosphate (1-18:0, 2-18:1) -> 2 H+ + phosphate + 1-phosphatidyl-1D-myo-inositol (1-18:0, 2-18:1)  (erm)
   Genes: A0A1D8PEV5
   Evidence: PMID 22345606
   Note: model.S(1281,1808) curated (PR #222)

69. PI 3-P phosphatase (1-18:1, 2-18:1), ER membrane, EC 3.1.3.-
   H2O + 1-phosphatidyl-1D-myo-inositol 3-phosphate (1-18:1, 2-18:1) -> 2 H+ + phosphate + 1-phosphatidyl-1D-myo-inositol (1-18:1, 2-18:1)  (erm)
   Genes: A0A1D8PEV5
   Evidence: PMID 22345606
   Note: model.S(1281,1809) curated (PR #222)

70. PI 3-P phosphatase (1-16:0, 2-16:1), Golgi membrane, EC 3.1.3.-
   H2O + 1-phosphatidyl-1D-myo-inositol 3-phosphate (1-16:0, 2-16:1) -> phosphate + 2 H+ + 1-phosphatidyl-1D-myo-inositol (1-16:0, 2-16:1)  (gm)
   Genes: A0A1D8PEV5
   Evidence: PMID 22345606
   Note: model.S(1640,1810) curated (PR #222)

71. phosphatidylinositol 4-kinase (1-16:0, 2-16:1), Golgi membrane, EC 2.7.1.67
   H+ + 1-phosphatidyl-1D-myo-inositol (1-16:0, 2-16:1) + ATP -> ADP + 1-phosphatidyl-1D-myo-inositol 4-phosphate (1-16:0, 2-16:1)  (gm)
   Genes: A0A1D8PEF8 and Q9UW24
   Evidence: PMID 22345606
   Note: model.S(1640,1520) curated (PR #222)

72. PI 4-P phosphatase (1-16:0, 2-16:1), Golgi membrane, EC 3.1.3.-
   H2O + 1-phosphatidyl-1D-myo-inositol 4-phosphate (1-16:0, 2-16:1) -> phosphate + 2 H+ + 1-phosphatidyl-1D-myo-inositol (1-16:0, 2-16:1)  (gm)
   Genes: A0A1D8PEV5
   Evidence: PMID 22345606
   Note: model.S(1640,1842) curated (PR #222)

73. PI 3-P phosphatase (1-16:1, 2-16:1), Golgi membrane, EC 3.1.3.-
   H2O + 1-phosphatidyl-1D-myo-inositol 3-phosphate (1-16:1, 2-16:1) -> phosphate + 2 H+ + 1-phosphatidyl-1D-myo-inositol (1-16:1, 2-16:1)  (gm)
   Genes: A0A1D8PEV5
   Evidence: PMID 22345606
   Note: model.S(1640,1811) curated (PR #222)

74. phosphatidylinositol 4-kinase (1-16:1, 2-16:1), Golgi membrane, EC 2.7.1.67
   H+ + ATP + 1-phosphatidyl-1D-myo-inositol (1-16:1, 2-16:1) -> ADP + 1-phosphatidyl-1D-myo-inositol 4-phosphate (1-16:1, 2-16:1)  (gm)
   Genes: A0A1D8PEF8 and Q9UW24
   Evidence: PMID 22345606
   Note: model.S(1640,1521) curated (PR #222)

75. PI 4-P phosphatase (1-16:1, 2-16:1), Golgi membrane, EC 3.1.3.-
   H2O + 1-phosphatidyl-1D-myo-inositol 4-phosphate (1-16:1, 2-16:1) -> phosphate + 2 H+ + 1-phosphatidyl-1D-myo-inositol (1-16:1, 2-16:1)  (gm)
   Genes: A0A1D8PEV5
   Evidence: PMID 22345606
   Note: model.S(1640,1843) curated (PR #222)

76. PI 3-P phosphatase (1-18:0, 2-16:1), Golgi membrane, EC 3.1.3.-
   H2O + 1-phosphatidyl-1D-myo-inositol 3-phosphate (1-18:0, 2-16:1) -> phosphate + 2 H+ + 1-phosphatidyl-1D-myo-inositol (1-18:0, 2-16:1)  (gm)
   Genes: A0A1D8PEV5
   Evidence: PMID 22345606
   Note: model.S(1640,1812) curated (PR #222)

77. phosphatidylinositol 4-kinase (1-18:0, 2-16:1), Golgi membrane, EC 2.7.1.67
   H+ + ATP + 1-phosphatidyl-1D-myo-inositol (1-18:0, 2-16:1) -> ADP + 1-phosphatidyl-1D-myo-inositol 4-phosphate (1-18:0, 2-16:1)  (gm)
   Genes: A0A1D8PEF8 and Q9UW24
   Evidence: PMID 22345606
   Note: model.S(1640,1522) curated (PR #222)

78. PI 4-P phosphatase (1-18:0, 2-16:1), Golgi membrane, EC 3.1.3.-
   H2O + 1-phosphatidyl-1D-myo-inositol 4-phosphate (1-18:0, 2-16:1) -> phosphate + 2 H+ + 1-phosphatidyl-1D-myo-inositol (1-18:0, 2-16:1)  (gm)
   Genes: A0A1D8PEV5
   Evidence: PMID 22345606
   Note: model.S(1640,1844) curated (PR #222)

79. PI 3-P phosphatase (1-18:1, 2-16:1), Golgi membrane, EC 3.1.3.-
   H2O + 1-phosphatidyl-1D-myo-inositol 3-phosphate (1-18:1, 2-16:1) -> phosphate + 2 H+ + 1-phosphatidyl-1D-myo-inositol (1-18:1, 2-16:1)  (gm)
   Genes: A0A1D8PEV5
   Evidence: PMID 22345606
   Note: model.S(1640,1813) curated (PR #222)

80. phosphatidylinositol 4-kinase (1-18:1, 2-16:1), Golgi membrane, EC 2.7.1.67
   H+ + ATP + 1-phosphatidyl-1D-myo-inositol (1-18:1, 2-16:1) -> ADP + 1-phosphatidyl-1D-myo-inositol 4-phosphate (1-18:1, 2-16:1)  (gm)
   Genes: A0A1D8PEF8 and Q9UW24
   Evidence: PMID 22345606
   Note: model.S(1640,1523) curated (PR #222)

81. PI 4-P phosphatase (1-18:1, 2-16:1), Golgi membrane, EC 3.1.3.-
   H2O + 1-phosphatidyl-1D-myo-inositol 4-phosphate (1-18:1, 2-16:1) -> phosphate + 2 H+ + 1-phosphatidyl-1D-myo-inositol (1-18:1, 2-16:1)  (gm)
   Genes: A0A1D8PEV5
   Evidence: PMID 22345606
   Note: model.S(1640,1845) curated (PR #222)

82. PI 3-P phosphatase (1-16:0, 2-18:1), Golgi membrane, EC 3.1.3.-
   H2O + 1-phosphatidyl-1D-myo-inositol 3-phosphate (1-16:0, 2-18:1) -> phosphate + 2 H+ + 1-phosphatidyl-1D-myo-inositol (1-16:0, 2-18:1)  (gm)
   Genes: A0A1D8PEV5
   Evidence: PMID 22345606
   Note: model.S(1640,1814) curated (PR #222)

83. phosphatidylinositol 4-kinase (1-16:0, 2-18:1), Golgi membrane, EC 2.7.1.67
   H+ + ATP + 1-phosphatidyl-1D-myo-inositol (1-16:0, 2-18:1) -> ADP + 1-phosphatidyl-1D-myo-inositol 4-phosphate (1-16:0, 2-18:1)  (gm)
   Genes: A0A1D8PEF8 and Q9UW24
   Evidence: PMID 22345606
   Note: model.S(1640,1524) curated (PR #222)

84. PI 4-P phosphatase (1-16:0, 2-18:1), Golgi membrane, EC 3.1.3.-
   H2O + 1-phosphatidyl-1D-myo-inositol 4-phosphate (1-16:0, 2-18:1) -> phosphate + 2 H+ + 1-phosphatidyl-1D-myo-inositol (1-16:0, 2-18:1)  (gm)
   Genes: A0A1D8PEV5
   Evidence: PMID 22345606
   Note: model.S(1640,1846) curated (PR #222)

85. PI 3-P phosphatase (1-16:1, 2-18:1), Golgi membrane, EC 3.1.3.-
   H2O + 1-phosphatidyl-1D-myo-inositol 3-phosphate (1-16:1, 2-18:1) -> phosphate + 2 H+ + 1-phosphatidyl-1D-myo-inositol (1-16:1, 2-18:1)  (gm)
   Genes: A0A1D8PEV5
   Evidence: PMID 22345606
   Note: model.S(1640,1815) curated (PR #222)

86. phosphatidylinositol 4-kinase (1-16:1, 2-18:1), Golgi membrane, EC 2.7.1.67
   H+ + ATP + 1-phosphatidyl-1D-myo-inositol (1-16:1, 2-18:1) -> ADP + 1-phosphatidyl-1D-myo-inositol 4-phosphate (1-16:1, 2-18:1)  (gm)
   Genes: A0A1D8PEF8 and Q9UW24
   Evidence: PMID 22345606
   Note: model.S(1640,1525) curated (PR #222)

87. PI 4-P phosphatase (1-16:1, 2-18:1), Golgi membrane, EC 3.1.3.-
   H2O + 1-phosphatidyl-1D-myo-inositol 4-phosphate (1-16:1, 2-18:1) -> phosphate + 2 H+ + 1-phosphatidyl-1D-myo-inositol (1-16:1, 2-18:1)  (gm)
   Genes: A0A1D8PEV5
   Evidence: PMID 22345606
   Note: model.S(1640,1847) curated (PR #222)

88. PI 3-P phosphatase (1-18:0, 2-18:1), Golgi membrane, EC 3.1.3.-
   H2O + 1-phosphatidyl-1D-myo-inositol 3-phosphate (1-18:0, 2-18:1) -> phosphate + 2 H+ + 1-phosphatidyl-1D-myo-inositol (1-18:0, 2-18:1)  (gm)
   Genes: A0A1D8PEV5
   Evidence: PMID 22345606
   Note: model.S(1640,1816) curated (PR #222)

89. phosphatidylinositol 4-kinase (1-18:0, 2-18:1), Golgi membrane, EC 2.7.1.67
   H+ + ATP + 1-phosphatidyl-1D-myo-inositol (1-18:0, 2-18:1) -> ADP + 1-phosphatidyl-1D-myo-inositol 4-phosphate (1-18:0, 2-18:1)  (gm)
   Genes: A0A1D8PEF8 and Q9UW24
   Evidence: PMID 22345606
   Note: model.S(1640,1526) curated (PR #222)

90. PI 4-P phosphatase (1-18:0, 2-18:1), Golgi membrane, EC 3.1.3.-
   H2O + 1-phosphatidyl-1D-myo-inositol 4-phosphate (1-18:0, 2-18:1) -> phosphate + 2 H+ + 1-phosphatidyl-1D-myo-inositol (1-18:0, 2-18:1)  (gm)
   Genes: A0A1D8PEV5
   Evidence: PMID 22345606
   Note: model.S(1640,1848) curated (PR #222)

91. PI 3-P phosphatase (1-18:1, 2-18:1), Golgi membrane, EC 3.1.3.-
   H2O + 1-phosphatidyl-1D-myo-inositol 3-phosphate (1-18:1, 2-18:1) -> phosphate + 2 H+ + 1-phosphatidyl-1D-myo-inositol (1-18:1, 2-18:1)  (gm)
   Genes: A0A1D8PEV5
   Evidence: PMID 22345606
   Note: model.S(1640,1817) curated (PR #222)

92. phosphatidylinositol 4-kinase (1-18:1, 2-18:1), Golgi membrane, EC 2.7.1.67
   H+ + ATP + 1-phosphatidyl-1D-myo-inositol (1-18:1, 2-18:1) -> ADP + 1-phosphatidyl-1D-myo-inositol 4-phosphate (1-18:1, 2-18:1)  (gm)
   Genes: A0A1D8PEF8 and Q9UW24
   Evidence: PMID 22345606
   Note: model.S(1640,1527) curated (PR #222)

93. PI 4-P phosphatase (1-18:1, 2-18:1), Golgi membrane, EC 3.1.3.-
   H2O + 1-phosphatidyl-1D-myo-inositol 4-phosphate (1-18:1, 2-18:1) -> phosphate + 2 H+ + 1-phosphatidyl-1D-myo-inositol (1-18:1, 2-18:1)  (gm)
   Genes: A0A1D8PEV5
   Evidence: PMID 22345606
   Note: model.S(1640,1849) curated (PR #222)

94. PI 3,5-P2 phosphatase (1-16:0, 2-16:1), cell envelope, EC 3.1.3.-, 3.1.3.36
   H2O + 1-phosphatidyl-1D-myo-inositol 3,5-bisphosphate (1-16:0, 2-16:1) -> 2 H+ + 1-phosphatidyl-1D-myo-inositol 3-phosphate (1-16:0, 2-16:1) + phosphate  (ce)
   Genes: A0A1D8PQN8
   Evidence: PMID 22345606
   Note: model.S(600,1850) curated (PR #222)